Transport, periplasmatic in Yersinia pseudotuberculosis PB1 (part 2 of 2)
Subsystem of AGORA2 Yersinia pseudotuberculosis PB1, a genome-scale metabolic model of Yersinia pseudotuberculosis PB1, version 2.01. It holds 361 reactions.

reaction | equation | compartment | EC | gene rule | PMID
Glycyl-L-tyrosine transport via ABC system, periplasmatic | ATP [cytosol] + Glycyl-L-tyrosine [periplasm] + H2O [cytosol] -> ADP [cytosol] + Glycyl-L-tyrosine [cytosol] + H+ [cytosol] + phosphate [cytosol] | several | - | - | -
Glycine diffusion extracellular to periplasm | Glycine [extracellular space] <-> Glycine [periplasm] | several | - | - | -
Glycine Reversible Transport via Proton Symport, periplasmatic | Glycine [periplasm] + H+ [periplasm] <-> Glycine [cytosol] + H+ [cytosol] | several | - | - | -
Water diffusion extracellular to periplasm | H2O [extracellular space] <-> H2O [periplasm] | several | - | - | -
H2O Transport via Diffusion, periplasmatic | H2O [periplasm] <-> H2O [cytosol] | several | - | - | -
Hexadecanoate (n-C16:0) diffusion extracellular to periplasm | Hexadecanoate (n-C16:0) [extracellular space] <-> Hexadecanoate (n-C16:0) [periplasm] | several | - | - | -
Hexadecanoate transport via proton symport, periplasmatic | H+ [periplasm] + Hexadecanoate (n-C16:0) [periplasm] -> H+ [cytosol] + Hexadecanoate (n-C16:0) [cytosol] | several | - | - | -
hexanesulfonate diffusion extracellular to periplasm | hexanesulfonate [extracellular space] <-> hexanesulfonate [periplasm] | several | - | - | -
hexanesulfonate transport via ABC system, periplasmatic | ATP [cytosol] + H2O [cytosol] + hexanesulfonate [periplasm] -> ADP [cytosol] + H+ [cytosol] + hexanesulfonate [cytosol] + phosphate [cytosol] | several | - | - | -
Mercury (Hg+2) ABC transporter, periplasmatic | ATP [cytosol] + H2O [cytosol] + Hg2+ [cytosol] -> ADP [cytosol] + H+ [cytosol] + Hg2+ [periplasm] + phosphate [cytosol] | several | - | - | -
Hg2+ diffusion extracellular to periplasm | Hg2+ [extracellular space] <-> Hg2+ [periplasm] | several | - | - | -
L-histidine diffusion extracellular to periplasm | L-histidine [extracellular space] <-> L-histidine [periplasm] | several | - | - | -
Transport of L-Histidine by Y+ Transporter, periplasmatic | L-histidine [cytosol] <-> L-histidine [periplasm] | several | - | - | -
L-histidine transport via ABC system, periplasmatic | ATP [cytosol] + H2O [cytosol] + L-histidine [periplasm] -> ADP [cytosol] + H+ [cytosol] + L-histidine [cytosol] + phosphate [cytosol] | several | 3.6.3.21 | - | -
Hypoxanthine diffusion extracellular to periplasm | Hypoxanthine [extracellular space] <-> Hypoxanthine [periplasm] | several | - | - | -
Hypoxanthine Transport, periplasmatic | Hypoxanthine [periplasm] <-> Hypoxanthine [cytosol] | several | - | - | -
proton diffusion extracellular to periplasm | H+ [extracellular space] <-> H+ [periplasm] | several | - | - | -
L-isoleucine diffusion extracellular to periplasm | L-isoleucine [extracellular space] <-> L-isoleucine [periplasm] | several | - | - | -
L-isoleucine transport via ABC system, periplasmatic | ATP [cytosol] + H2O [cytosol] + L-isoleucine [periplasm] -> ADP [cytosol] + H+ [cytosol] + L-isoleucine [cytosol] + phosphate [cytosol] | several | - | - | -
L-isoleucine reversible transport via proton symport, periplasmatic | H+ [periplasm] + L-isoleucine [periplasm] <-> H+ [cytosol] + L-isoleucine [cytosol] | several | - | - | -
Isethionic acid diffusion extracellular to periplasm | Isethionic acid [extracellular space] <-> Isethionic acid [periplasm] | several | - | - | -
isethionate transport via ABC system, periplasmatic | ATP [cytosol] + H2O [cytosol] + Isethionic acid [periplasm] -> ADP [cytosol] + H+ [cytosol] + Isethionic acid [cytosol] + phosphate [cytosol] | several | - | - | -
Lactulose diffusion extracellular to periplasm | Lactulose [extracellular space] <-> Lactulose [periplasm] | several | - | - | -
Lactulose transport via proton symport, periplasmatic | H+ [periplasm] + Lactulose [periplasm] <-> H+ [cytosol] + Lactulose [cytosol] | several | - | - | -
D-lactate diffusion extracellular to periplasm | D-lactate [extracellular space] <-> D-lactate [periplasm] | several | - | - | -
D-Lactate Transport via Proton Symport, periplasmatic | H+ [periplasm] + D-lactate [periplasm] <-> H+ [cytosol] + D-lactate [cytosol] | several | - | - | -
Lactose diffusion extracellular to periplasm | Lactose [extracellular space] <-> Lactose [periplasm] | several | - | - | -
Lactose transport via proton symport, periplasmatic | H+ [periplasm] + Lactose [periplasm] <-> H+ [cytosol] + Lactose [cytosol] | several | - | - | -
L-cysteate(1-) diffusion extracellular to periplasm | L-cysteate(1-) [extracellular space] <-> L-cysteate(1-) [periplasm] | several | - | - | -
L-cysteate transport via ABC system, periplasmatic | L-cysteate(1-) [periplasm] + ATP [cytosol] + H2O [cytosol] -> L-cysteate(1-) [cytosol] + ADP [cytosol] + H+ [cytosol] + phosphate [cytosol] | several | - | - | -
L-leucine diffusion extracellular to periplasm | L-leucine [extracellular space] <-> L-leucine [periplasm] | several | - | - | -
L-leucine transport via ABC system, periplasmatic | ATP [cytosol] + H2O [cytosol] + L-leucine [periplasm] -> ADP [cytosol] + H+ [cytosol] + L-leucine [cytosol] + phosphate [cytosol] | several | - | - | -
L-leucine reversible transport via proton symport, periplasmatic | H+ [periplasm] + L-leucine [periplasm] <-> H+ [cytosol] + L-leucine [cytosol] | several | - | - | -
L-lysine diffusion extracellular to periplasm | L-lysine [extracellular space] <-> L-lysine [periplasm] | several | - | - | -
L-lysine transport out via proton antiport (cytoplasm to extracellular), periplasmatic | H+ [periplasm] + L-lysine [cytosol] -> H+ [cytosol] + L-lysine [periplasm] | several | - | - | -
Glycodeoxycholic Acid diffusion extracellular to periplasm | Glycodeoxycholic Acid [extracellular space] <-> Glycodeoxycholic Acid [periplasm] | several | - | - | -
Maltohexaose diffusion extracellular to periplasm | Maltohexaose [extracellular space] <-> Maltohexaose [periplasm] | several | - | - | -
maltohexaose transport via ABC system, periplasmatic | ATP [cytosol] + H2O [cytosol] + Maltohexaose [periplasm] -> ADP [cytosol] + H+ [cytosol] + Maltohexaose [cytosol] + phosphate [cytosol] | several | - | - | -
maltotriose diffusion extracellular to periplasm | maltotriose [extracellular space] <-> maltotriose [periplasm] | several | - | - | -
Maltotriose transport via ABC system, periplasmatic | ATP [cytosol] + H2O [cytosol] + maltotriose [periplasm] -> ADP [cytosol] + H+ [cytosol] + maltotriose [cytosol] + phosphate [cytosol] | several | 3.6.3 | - | -
Maltose diffusion extracellular to periplasm | Maltose [extracellular space] <-> Maltose [periplasm] | several | - | - | -
maltose transport via ABC system, periplasmatic | ATP [cytosol] + H2O [cytosol] + Maltose [periplasm] -> ADP [cytosol] + H+ [cytosol] + Maltose [cytosol] + phosphate [cytosol] | several | 3.6.3.19 | - | -
maltose transport via PEP:Pyr PTS, periplasmatic | Maltose [periplasm] + Phosphoenolpyruvate [cytosol] -> Maltose 6-phosphate [cytosol] + Pyruvate [cytosol] | several | - | - | -
(S)-malate(2-) diffusion extracellular to periplasm | L-malate [extracellular space] <-> L-malate [periplasm] | several | - | - | -
Malate transport via proton symport (2 H), periplasmatic | 2 H+ [periplasm] + L-malate [periplasm] -> 2 H+ [cytosol] + L-malate [cytosol] | several | - | - | -
mannotriose (beta-1,4) diffusion extracellular to periplasm | mannotriose (beta-1,4) [extracellular space] <-> mannotriose (beta-1,4) [periplasm] | several | - | - | -
mannotriose transport via ABC transporter, periplasmatic | ATP [cytosol] + H2O [cytosol] + mannotriose (beta-1,4) [periplasm] -> ADP [cytosol] + H+ [cytosol] + mannotriose (beta-1,4) [cytosol] + phosphate [cytosol] | several | - | - | -
D-Mannose diffusion extracellular to periplasm | D-Mannose [extracellular space] <-> D-Mannose [periplasm] | several | - | - | -
mannose transport via ABC transporter, periplasmatic | ATP [cytosol] + H2O [cytosol] + D-Mannose [periplasm] -> ADP [cytosol] + H+ [cytosol] + D-Mannose [cytosol] + phosphate [cytosol] | several | - | - | -
D-mannose transport via PEP:Pyr PTS, periplasmatic | D-Mannose [periplasm] + Phosphoenolpyruvate [cytosol] -> D-Mannose 6-phosphate [cytosol] + Pyruvate [cytosol] | several | - | - | -
Melibiose diffusion extracellular to periplasm | Melibiose [extracellular space] <-> Melibiose [periplasm] | several | - | - | -
melibiose transport via ABC system (import), periplasmatic | ATP [cytosol] + H2O [cytosol] + Melibiose [periplasm] -> ADP [cytosol] + H+ [cytosol] + Melibiose [cytosol] + phosphate [cytosol] | several | - | - | -
methanol diffusion extracellular to periplasm | methanol [extracellular space] <-> methanol [periplasm] | several | - | - | -
Methanol Diffusion, periplasmatic | methanol [periplasm] <-> methanol [cytosol] | several | - | - | -
L-methionyl-L-alanine diffusion extracellular to periplasm | L-methionyl-L-alanine [extracellular space] <-> L-methionyl-L-alanine [periplasm] | several | - | - | -
L-methionyl-L-alanine transport via ABC system, periplasmatic | ATP [cytosol] + H2O [cytosol] + L-methionyl-L-alanine [periplasm] -> ADP [cytosol] + H+ [cytosol] + L-methionyl-L-alanine [cytosol] + phosphate [cytosol] | several | - | - | -
L-methionine-R-sulfoxide diffusion extracellular to periplasm | L-methionine-R-sulfoxide [extracellular space] <-> L-methionine-R-sulfoxide [periplasm] | several | - | - | -
L-methionine R-oxide transport via ABC system, periplasmatic | ATP [cytosol] + H2O [cytosol] + L-methionine-R-sulfoxide [periplasm] -> ADP [cytosol] + H+ [cytosol] + L-methionine-R-sulfoxide [cytosol] + phosphate [cytosol] | several | - | - | -
L-Methionine Sulfoxide diffusion extracellular to periplasm | L-Methionine Sulfoxide [extracellular space] <-> L-Methionine Sulfoxide [periplasm] | several | - | - | -
L-methionine S-oxide transport via ABC system, periplasmatic | ATP [cytosol] + H2O [cytosol] + L-Methionine Sulfoxide [periplasm] -> ADP [cytosol] + H+ [cytosol] + L-Methionine Sulfoxide [cytosol] + phosphate [cytosol] | several | - | - | -
D-Methionine diffusion extracellular to periplasm | D-Methionine [extracellular space] <-> D-Methionine [periplasm] | several | - | - | -
D-methionine transport via ABC system, periplasmatic | ATP [cytosol] + H2O [cytosol] + D-Methionine [periplasm] -> ADP [cytosol] + H+ [cytosol] + D-Methionine [cytosol] + phosphate [cytosol] | several | - | - | -
L-methionine diffusion extracellular to periplasm | L-methionine [extracellular space] <-> L-methionine [periplasm] | several | - | - | -
L-methionine transport via ABC system, periplasmatic | ATP [cytosol] + H2O [cytosol] + L-methionine [periplasm] -> ADP [cytosol] + H+ [cytosol] + L-methionine [cytosol] + phosphate [cytosol] | several | - | - | -
magnesium diffusion extracellular to periplasm | magnesium [extracellular space] <-> magnesium [periplasm] | several | - | - | -
magnesium transport via ABC system, periplasmatic | ATP [cytosol] + H2O [cytosol] + magnesium [periplasm] -> ADP [cytosol] + H+ [cytosol] + magnesium [cytosol] + phosphate [cytosol] | several | - | - | -
magnesium transport in/out via permease (no H+), periplasmatic | magnesium [cytosol] <-> magnesium [periplasm] | several | - | - | -
Menaquinone Secretion/ Uptake (Menaquinone 8), periplasmatic | Menaquinone 8 [cytosol] <-> Menaquinone 8 [periplasm] | several | - | - | -
Menaquinone 8 diffusion extracellular to periplasm | Menaquinone 8 [extracellular space] <-> Menaquinone 8 [periplasm] | several | - | - | -
Mn2+ diffusion extracellular to periplasm | Mn2+ [extracellular space] <-> Mn2+ [periplasm] | several | - | - | -
manganese transport via ABC system, periplasmatic | ATP [cytosol] + H2O [cytosol] + Mn2+ [periplasm] -> ADP [cytosol] + H+ [cytosol] + Mn2+ [cytosol] + phosphate [cytosol] | several | - | - | -
manganese transport in via proton symport, periplasmatic | H+ [periplasm] + Mn2+ [periplasm] -> H+ [cytosol] + Mn2+ [cytosol] | several | - | - | -
D-Mannitol diffusion extracellular to periplasm | D-Mannitol [extracellular space] <-> D-Mannitol [periplasm] | several | - | - | -
mannitol transport via PEP:Pyr PTS, periplasmatic | D-Mannitol [periplasm] + Phosphoenolpyruvate [cytosol] -> D-Mannitol 1-phosphate [cytosol] + Pyruvate [cytosol] | several | - | - | -
3-(n-Morpholino)Propanesulfonic Acid diffusion extracellular to periplasm | 3-(n-Morpholino)Propanesulfonic Acid [extracellular space] <-> 3-(n-Morpholino)Propanesulfonic Acid [periplasm] | several | - | - | -
MOPS transport via ABC system, periplasmatic | ATP [cytosol] + H2O [cytosol] + 3-(n-Morpholino)Propanesulfonic Acid [periplasm] -> ADP [cytosol] + H+ [cytosol] + 3-(n-Morpholino)Propanesulfonic Acid [cytosol] + phosphate [cytosol] | several | - | - | -
methanesulfonate diffusion extracellular to periplasm | methanesulfonate [extracellular space] <-> methanesulfonate [periplasm] | several | - | - | -
methanesulfonate transport via ABC system (periplasm), periplasmatic | ATP [cytosol] + H2O [cytosol] + methanesulfonate [periplasm] -> ADP [cytosol] + H+ [cytosol] + methanesulfonate [cytosol] + phosphate [cytosol] | several | - | - | -
Sodium diffusion extracellular to periplasm | Sodium [extracellular space] <-> Sodium [periplasm] | several | - | - | -
Sodium Proton Antiporter (H:Na Is 1:1), periplasmatic | H+ [periplasm] + Sodium [cytosol] <-> H+ [cytosol] + Sodium [periplasm] | several | - | - | -
Transport of Ammonium ion, periplasmatic | Ammonium [periplasm] <-> Ammonium [cytosol] | several | - | - | -
Ammonium diffusion extracellular to periplasm | Ammonium [extracellular space] <-> Ammonium [periplasm] | several | - | - | -
nickel diffusion extracellular to periplasm | nickel [extracellular space] <-> nickel [periplasm] | several | - | - | -
nickel transport via ABC system, periplasmatic | ATP [cytosol] + H2O [cytosol] + nickel [periplasm] -> ADP [cytosol] + H+ [cytosol] + nickel [cytosol] + phosphate [cytosol] | several | - | - | -
NMN diffusion extracellular to periplasm | NMN [extracellular space] <-> NMN [periplasm] | several | - | - | -
NMN permease, periplasmatic | NMN [periplasm] -> NMN [cytosol] | several | - | - | -
Nitrite diffusion extracellular to periplasm | Nitrite [extracellular space] <-> Nitrite [periplasm] | several | - | - | -
nitrite transport in via proton symport, reversible, periplasmatic | H+ [periplasm] + Nitrite [periplasm] <-> H+ [cytosol] + Nitrite [cytosol] | several | - | - | -
Nitrate diffusion extracellular to periplasm | Nitrate [extracellular space] <-> Nitrate [periplasm] | several | - | - | -
nitrate transport in via proton symport, periplasmatic | H+ [periplasm] + Nitrate [periplasm] -> H+ [cytosol] + Nitrate [cytosol] | several | - | - | -
O2 transport in via diffusion, periplasmatic | O2 [periplasm] -> O2 [cytosol] | several | - | - | -
O2 diffusion extracellular to periplasm | O2 [extracellular space] <-> O2 [periplasm] | several | - | - | -
octadecanoate (n-C18:0) diffusion extracellular to periplasm | octadecanoate (n-C18:0) [extracellular space] <-> octadecanoate (n-C18:0) [periplasm] | several | - | - | -
Octadecanoate transport via proton symport, periplasmatic | H+ [periplasm] + octadecanoate (n-C18:0) [periplasm] -> H+ [cytosol] + octadecanoate (n-C18:0) [cytosol] | several | - | - | -
Oxalate secretion by diffusion, periplasmatic | oxalate(2-) [cytosol] -> oxalate(2-) [periplasm] | several | - | - | -
oxalate(2-) diffusion extracellular to periplasm | oxalate(2-) [extracellular space] <-> oxalate(2-) [periplasm] | several | - | - | -
Lead diffusion extracellular to periplasm | Lead [extracellular space] <-> Lead [periplasm] | several | - | - | -
Lead (Pb+2) ABC transporter, periplasmatic | ATP [cytosol] + H2O [cytosol] + Lead [cytosol] -> ADP [cytosol] + H+ [cytosol] + Lead [periplasm] + phosphate [cytosol] | several | - | - | -
p-Cresol diffusion extracellular to periplasm | p-Cresol [extracellular space] <-> p-Cresol [periplasm] | several | - | - | -
p-cresol transport via proton symport, periplasmatic | H+ [periplasm] + p-Cresol [periplasm] <-> H+ [cytosol] + p-Cresol [cytosol] | several | - | - | -
Protoheme diffusion extracellular to periplasm | Protoheme [extracellular space] <-> Protoheme [periplasm] | several | - | - | -
Heme transport via ABC system, periplasmatic | ATP [cytosol] + H2O [cytosol] + Protoheme [periplasm] -> ADP [cytosol] + H+ [cytosol] + Protoheme [cytosol] + phosphate [cytosol] | several | - | - | -
L-phenylalanine diffusion extracellular to periplasm | L-phenylalanine [extracellular space] <-> L-phenylalanine [periplasm] | several | - | - | -
L-phenylalanine reversible transport via proton symport, periplasmatic | H+ [periplasm] + L-phenylalanine [periplasm] <-> H+ [cytosol] + L-phenylalanine [cytosol] | several | - | - | -
Pimelate diffusion extracellular to periplasm | Pimelate [extracellular space] <-> Pimelate [periplasm] | several | - | - | -
pimelate transport via diffusion, reversible, periplasmatic | Pimelate [periplasm] <-> Pimelate [cytosol] | several | - | - | -
phosphate transport via ABC system, periplasmatic | ATP [cytosol] + H2O [cytosol] + phosphate [periplasm] -> ADP [cytosol] + H+ [cytosol] + 2 phosphate [cytosol] | several | - | - | -
Transport of Orthophosphate, periplasmatic | H+ [periplasm] + phosphate [periplasm] <-> H+ [cytosol] + phosphate [cytosol] | several | - | - | -
hydrogenphosphate diffusion extracellular to periplasm | phosphate [extracellular space] <-> phosphate [periplasm] | several | - | - | -
(R)-Pantothenate diffusion extracellular to periplasm | (R)-Pantothenate [extracellular space] <-> (R)-Pantothenate [periplasm] | several | - | - | -
Pantothenate sodium symporter, periplasmatic | Sodium [periplasm] + (R)-Pantothenate [periplasm] -> Sodium [cytosol] + (R)-Pantothenate [cytosol] | several | - | - | -
Diphosphate exporter, periplasmatic | Diphosphate [cytosol] -> Diphosphate [periplasm] | several | - | - | -
Diphosphate diffusion extracellular to periplasm | Diphosphate [extracellular space] <-> Diphosphate [periplasm] | several | - | - | -
Phenylpropanoate diffusion extracellular to periplasm | Phenylpropanoate [extracellular space] <-> Phenylpropanoate [periplasm] | several | - | - | -
3-phenylpropionate transport via proton symport, reversible, periplasmatic | H+ [periplasm] + Phenylpropanoate [periplasm] <-> H+ [cytosol] + Phenylpropanoate [cytosol] | several | - | - | -
L-proline diffusion extracellular to periplasm | L-proline [extracellular space] <-> L-proline [periplasm] | several | - | - | -
L-proline transport via ABC system, periplasmatic | ATP [cytosol] + H2O [cytosol] + L-proline [periplasm] -> ADP [cytosol] + H+ [cytosol] + phosphate [cytosol] + L-proline [cytosol] | several | - | - | -
proline transporter, periplasmatic | Sodium [periplasm] + L-proline [periplasm] <-> Sodium [cytosol] + L-proline [cytosol] | several | - | - | -
Putrescine diffusion extracellular to periplasm | Putrescine [extracellular space] <-> Putrescine [periplasm] | several | - | - | -
Putrescine-ABC transport, periplasmatic | ATP [cytosol] + H2O [cytosol] + Putrescine [periplasm] -> ADP [cytosol] + H+ [cytosol] + phosphate [cytosol] + Putrescine [cytosol] | several | 3.6.3.31 | - | -
putrescine excretion (cytosol to extracellular), periplasmatic | Putrescine [cytosol] -> Putrescine [periplasm] | several | - | - | -
R406 diffusion extracellular to periplasm | R406 [extracellular space] <-> R406 [periplasm] | several | - | - | -
R788 (Fostamatinib) diffusion extracellular to periplasm | R788 (Fostamatinib) [extracellular space] <-> R788 (Fostamatinib) [periplasm] | several | - | - | -
D-ribose diffusion extracellular to periplasm | D-ribose [extracellular space] <-> D-ribose [periplasm] | several | - | - | -
D-ribose transport via ABC system, periplasmatic | ATP [cytosol] + H2O [cytosol] + D-ribose [periplasm] -> ADP [cytosol] + H+ [cytosol] + phosphate [cytosol] + D-ribose [cytosol] | several | 3.6.3.17 | - | -
D-ribose transport out via ABC system, periplasmatic | ATP [cytosol] + H2O [cytosol] + D-ribose [cytosol] -> ADP [cytosol] + H+ [cytosol] + phosphate [cytosol] + D-ribose [periplasm] | several | - | - | -
L-Rhamnose diffusion extracellular to periplasm | L-Rhamnose [extracellular space] <-> L-Rhamnose [periplasm] | several | - | - | -
L-rhamnose transport via proton symport, periplasmatic | H+ [periplasm] + L-Rhamnose [periplasm] <-> H+ [cytosol] + L-Rhamnose [cytosol] | several | - | - | -
Salicin diffusion extracellular to periplasm | Salicin [extracellular space] <-> Salicin [periplasm] | several | - | - | -
salicin transport via PEP:Pyr PTS, periplasmatic | Phosphoenolpyruvate [cytosol] + Salicin [periplasm] -> Pyruvate [cytosol] + Salicin 6-phosphate [cytosol] | several | - | - | -
D-glucitol diffusion extracellular to periplasm | D-glucitol [extracellular space] <-> D-glucitol [periplasm] | several | - | - | -
D sorbitol transport via PEPPyr PTS, periplasmatic | Phosphoenolpyruvate [cytosol] + D-glucitol [periplasm] -> Pyruvate [cytosol] + D-Sorbitol 6-phosphate [cytosol] | several | - | - | -
D-serine diffusion extracellular to periplasm | D-serine [extracellular space] <-> D-serine [periplasm] | several | - | - | -
d_Serine transport via proton symport, periplasmatic | H+ [periplasm] + D-serine [periplasm] <-> H+ [cytosol] + D-serine [cytosol] | several | - | - | -
L-serine diffusion extracellular to periplasm | L-serine [extracellular space] <-> L-serine [periplasm] | several | - | - | -
Major Facilitator (Mfs) Tcdb:2.A.18.8.1, periplasmatic | H+ [periplasm] + L-serine [periplasm] -> H+ [cytosol] + L-serine [cytosol] | several | - | - | -
Major Facilitator (Mfs) Tcdb:2.A.1.44.1, periplasmatic | L-serine [periplasm] <-> L-serine [cytosol] | several | - | - | -
Siroheme diffusion extracellular to periplasm | Siroheme [extracellular space] <-> Siroheme [periplasm] | several | - | - | -
Siroheme transport via ABC system, periplasmatic | ATP [cytosol] + H2O [cytosol] + Siroheme [periplasm] -> ADP [cytosol] + H+ [cytosol] + phosphate [cytosol] + Siroheme [cytosol] | several | - | - | -
sulfate diffusion extracellular to periplasm | sulfate [extracellular space] <-> sulfate [periplasm] | several | - | - | -
sulfate transport via ABC system, periplasmatic | ATP [cytosol] + H2O [cytosol] + sulfate [periplasm] -> ADP [cytosol] + H+ [cytosol] + phosphate [cytosol] + sulfate [cytosol] | several | 3.6.3.25 | - | -
Spermidine diffusion extracellular to periplasm | Spermidine [extracellular space] <-> Spermidine [periplasm] | several | - | - | -
spermidine transport via ABC system, periplasmatic | ATP [cytosol] + H2O [cytosol] + Spermidine [periplasm] -> ADP [cytosol] + H+ [cytosol] + phosphate [cytosol] + Spermidine [cytosol] | several | 3.6.3.31 | - | -
spermidine excretion (cytosol to extracellular), periplasmatic | Spermidine [cytosol] -> Spermidine [periplasm] | several | - | - | -
Succinate diffusion extracellular to periplasm | Succinate [extracellular space] <-> Succinate [periplasm] | several | - | - | -
succinate transport via proton symport (2 H), periplasmatic | 2 H+ [periplasm] + Succinate [periplasm] -> 2 H+ [cytosol] + Succinate [cytosol] | several | - | - | -
succinate transport via proton symport, periplasmatic | H+ [periplasm] + Succinate [periplasm] <-> H+ [cytosol] + Succinate [cytosol] | several | - | - | -
Succintate transport via proton symport (3 H), periplasmatic | 3 H+ [periplasm] + Succinate [periplasm] -> 3 H+ [cytosol] + Succinate [cytosol] | several | - | - | -
Sucrose diffusion extracellular to periplasm | Sucrose [extracellular space] <-> Sucrose [periplasm] | several | - | - | -
sucrose transport via PEP:Pyr PTS, periplasmatic | Phosphoenolpyruvate [cytosol] + Sucrose [periplasm] -> Pyruvate [cytosol] + Sucrose 6-phosphate [cytosol] | several | - | - | -
sulfoacetate diffusion extracellular to periplasm | sulfoacetate [extracellular space] <-> sulfoacetate [periplasm] | several | - | - | -
sulfoacetate transport via ABC system, periplasmatic | ATP [cytosol] + H2O [cytosol] + sulfoacetate [periplasm] -> ADP [cytosol] + H+ [cytosol] + phosphate [cytosol] + sulfoacetate [cytosol] | several | - | - | -
Taurine diffusion extracellular to periplasm | Taurine [extracellular space] <-> Taurine [periplasm] | several | - | - | -
taurine transport via ABC system, periplasmatic | ATP [cytosol] + H2O [cytosol] + Taurine [periplasm] -> ADP [cytosol] + H+ [cytosol] + phosphate [cytosol] + Taurine [cytosol] | several | 3.6.3.36 | - | -
Taurocholate diffusion extracellular to periplasm | taurocholate [extracellular space] <-> taurocholate [periplasm] | several | - | - | -
taurochenodeoxycholate diffusion extracellular to periplasm | taurochenodeoxycholate [extracellular space] <-> taurochenodeoxycholate [periplasm] | several | - | - | -
Taurodeoxycholic acid diffusion extracellular to periplasm | Taurodeoxycholic acid [extracellular space] <-> Taurodeoxycholic acid [periplasm] | several | - | - | -
Thiamin diffusion extracellular to periplasm | Thiamin [extracellular space] <-> Thiamin [periplasm] | several | - | - | -
thiamine transport via ABC system, periplasmatic | ATP [cytosol] + H2O [cytosol] + Thiamin [periplasm] -> ADP [cytosol] + H+ [cytosol] + phosphate [cytosol] + Thiamin [cytosol] | several | - | - | -
Thiamine Transport in via Proton Antiport, periplasmatic | H+ [cytosol] + Thiamin [periplasm] <-> H+ [periplasm] + Thiamin [cytosol] | several | - | - | -
Trehalose diffusion extracellular to periplasm | Trehalose [extracellular space] <-> Trehalose [periplasm] | several | - | - | -
trehalose transport via PEP:Pyr PTS, periplasmatic | Phosphoenolpyruvate [cytosol] + Trehalose [periplasm] -> Pyruvate [cytosol] + alpha,alpha-Trehalose 6-phosphate [cytosol] | several | 2.7.1.69 | - | -
L-tryptophan diffusion extracellular to periplasm | L-tryptophan [extracellular space] <-> L-tryptophan [periplasm] | several | - | - | -
L-tryptophan reversible transport via proton symport, periplasmatic | H+ [periplasm] + L-tryptophan [periplasm] <-> H+ [cytosol] + L-tryptophan [cytosol] | several | - | - | -
thiosulfate(2-) diffusion extracellular to periplasm | thiosulfate(2-) [extracellular space] <-> thiosulfate(2-) [periplasm] | several | - | - | -
thiosulfate transport via ABC system, periplasmatic | ATP [cytosol] + H2O [cytosol] + thiosulfate(2-) [periplasm] -> ADP [cytosol] + H+ [cytosol] + phosphate [cytosol] + thiosulfate(2-) [cytosol] | several | 3.6.3.25 | - | -
tetradecanoate (n-C14:0) diffusion extracellular to periplasm | tetradecanoate (n-C14:0) [extracellular space] <-> tetradecanoate (n-C14:0) [periplasm] | several | - | - | -
Tetradecanoate transport via proton symport, periplasmatic | H+ [periplasm] + tetradecanoate (n-C14:0) [periplasm] -> H+ [cytosol] + tetradecanoate (n-C14:0) [cytosol] | several | - | - | -
L-tyrosine diffusion extracellular to periplasm | L-tyrosine [extracellular space] <-> L-tyrosine [periplasm] | several | - | - | -
L-tyrosine reversible transport via proton symport, periplasmatic | H+ [periplasm] + L-tyrosine [periplasm] <-> H+ [cytosol] + L-tyrosine [cytosol] | several | - | - | -
uracil diffusion extracellular to periplasm | uracil [extracellular space] <-> uracil [periplasm] | several | - | - | -
uracil transport in via proton symport, periplasmatic | H+ [periplasm] + uracil [periplasm] -> H+ [cytosol] + uracil [cytosol] | several | - | - | -
Urea diffusion extracellular to periplasm | Urea [extracellular space] <-> Urea [periplasm] | several | - | - | -
Urea Transport via Facilitate Diffusion, periplasmatic | Urea [periplasm] <-> Urea [cytosol] | several | - | - | -
L-valine diffusion extracellular to periplasm | L-valine [extracellular space] <-> L-valine [periplasm] | several | - | - | -
L-valine transport via ABC system, periplasmatic | ATP [cytosol] + H2O [cytosol] + L-valine [periplasm] -> ADP [cytosol] + H+ [cytosol] + phosphate [cytosol] + L-valine [cytosol] | several | - | - | -
L-valine reversible transport via proton symport, periplasmatic | H+ [periplasm] + L-valine [periplasm] <-> H+ [cytosol] + L-valine [cytosol] | several | - | - | -
Xanthine diffusion extracellular to periplasm | Xanthine [extracellular space] <-> Xanthine [periplasm] | several | - | - | -
xanthine transport in via proton symport, periplasmatic | H+ [periplasm] + Xanthine [periplasm] -> H+ [cytosol] + Xanthine [cytosol] | several | - | - | -
xanthosine diffusion extracellular to periplasm | xanthosine [extracellular space] <-> xanthosine [periplasm] | several | - | - | -
Xanthosine transport via proton symport (periplasm), periplasmatic | H+ [periplasm] + xanthosine [periplasm] <-> H+ [cytosol] + xanthosine [cytosol] | several | - | - | -
aldehydo-D-xylose diffusion extracellular to periplasm | aldehydo-D-xylose [extracellular space] <-> aldehydo-D-xylose [periplasm] | several | - | - | -
D-xylose transport via ABC system, periplasmatic | ATP [cytosol] + H2O [cytosol] + aldehydo-D-xylose [periplasm] -> ADP [cytosol] + H+ [cytosol] + phosphate [cytosol] + aldehydo-D-xylose [cytosol] | several | - | - | -